Pathway: D-Amino acid metabolism - Mycobacterium sp. JLS
KEGG pathway mjl00470
Organism: Mycobacterium sp. JLS (Prokaryotes > Bacteria > Actinomycetota > Mycobacterium)
Genes are placed on KEGG's reference pathway by orthology. The organism may not use every step.
Class: Metabolism > Metabolism of other amino acids

[Reactions]
  2,5-Dioxopentanoate => 2-Oxoglutarate. 2,5-Dioxopentanoate + NADP+ + H2O <=> 2-Oxoglutarate + NADPH + H+ (R00264, EC 1.2.1.26). Catalysed by 2,5-dioxopentanoate dehydrogenase: Mjls_5169.
  D-Arginine => D-Ornithine. D-Arginine + H2O <=> D-Ornithine + Urea (R02458, EC 3.5.3.10). Catalysed by guanidinobutyrase / D-arginase: Mjls_2295, Mjls_3040, Mjls_3294, Mjls_5662.
  L-Alanine <=> D-Alanine (R00401, EC 5.1.1.1). Catalysed by alanine racemase: Mjls_1173.
  D-Alanine => D-Alanyl-D-alanine. ATP + 2 D-Alanine <=> ADP + Orthophosphate + D-Alanyl-D-alanine (R01150, EC 6.3.2.4). Catalysed by D-alanine-D-alanine ligase: Mjls_1909.
  D-Glutamine => D-Glutamate. D-Glutamine + H2O <=> D-Glutamate + Ammonia (R01579, EC 3.5.1.2). Catalysed by phosphoribosylformylglycinamidine synthase subunit PurQ / glutaminase: Mjls_4935.
  D-Glutamate => UDP-N-acetylmuramoyl-L-alanyl-D-glutamate. ATP + UDP-N-acetylmuramoyl-L-alanine + D-Glutamate <=> ADP + Orthophosphate + UDP-N-acetylmuramoyl-L-alanyl-D-glutamate (R02783, EC 6.3.2.9). Catalysed by UDP-N-acetylmuramoylalanine--D-glutamate ligase: Mjls_3269.
  N-Acetyl-D-glutamate <=> N-Acetyl-L-glutamate (R13097, EC 5.1.1.25). Catalysed by L-Ala-D/L-Glu epimerase / N-acetyl-D-glutamate racemase: Mjls_1409.
  L-Glutamate <=> D-Glutamate (R00260, EC 5.1.1.3). Catalysed by glutamate racemase: Mjls_3832.
  D-Phenylalanine => Phenylpyruvate. D-Phenylalanine + H2O + Quinone <=> Phenylpyruvate + Ammonia + Hydroquinone (R01374, EC 1.4.5.1). Catalysed by D-amino-acid dehydrogenase: Mjls_5615.
  LL-2,6-Diaminoheptanedioate <=> meso-2,6-Diaminoheptanedioate (R02735, EC 5.1.1.7). Catalysed by diaminopimelate epimerase: Mjls_2150.
  meso-2,6-Diaminoheptanedioate => L-Lysine. meso-2,6-Diaminoheptanedioate <=> L-Lysine + CO2 (R00451, EC 4.1.1.20). Catalysed by diaminopimelate decarboxylase: Mjls_3883.
